Arginine and proline metabolism in Streptococcus pneumoniae 357
Subsystem of AGORA2 Streptococcus pneumoniae 357, a genome-scale metabolic model of Streptococcus pneumoniae 357, version 2.01. It holds 14 reactions and 9 genes.

reaction | equation | compartment | EC | gene rule | PMID
5DOAN: 5-deoxyadenosine nuclosidase | 5-Deoxyadenosine + H2O => 5-deoxyribose + Adenine | cytosol | - | - | -
ADMDC: Adenosylmethionine Decarboxylase | S-Adenosyl-L-methionine + H+ => S-Adenosylmethioninamine + CO2 | cytosol | 4.1.1.50 | - | -
ARGDA: Arginine deiminase | L-arginine + H2O => L-citrulline + Ammonium | cytosol | 3.5.3.6 | C944_RS17305 | -
ARGDC: arginine decarboxylase | L-arginine + H+ => agmatinium(2+) + CO2 | cytosol | 4.1.1.19 | C944_RS23895 | -
AGMD: Agmantine deiminase | agmatinium(2+) + H2O => N-Carbamoylputrescine + Ammonium | cytosol | 3.5.3.12 | C944_RS21315 | -
CBMKr: Carbamate kinase | ATP + CO2 + Ammonium <=> ADP + Carbamoyl phosphate + 2 H+ | cytosol | 2.7.2.2 | C944_RS17315 | -
EHGLAT: L-Erythro-4-Hydroxyglutamate:2-Oxoglutarate Aminotransferase | 2-Oxoglutarate + erythro-4-hydroxy-L-glutamate(1-) => 4-hydroxy-2-oxoglutarate(2-) + L-glutamate | cytosol | 2.6.1.1 | C944_RS15000 | -
DDPGA: 2-dehydro-3-deoxy-phosphogluconate aldolase | 4-hydroxy-2-oxoglutarate(2-) <=> glyoxylate + Pyruvate | cytosol | 4.1.2.14 | C944_RS18080 and C944_RS18080 | -
GLU5K: glutamate 5-kinase | ATP + L-glutamate => ADP + L-Glutamate 5-phosphate | cytosol | 2.7.2.11 | 1238422.3.1762.peg | -
G5SDr: Glutamate-5-semialdehyde dehydrogenase, reversible | L-Glutamate 5-phosphate + H+ + NADPH <=> L-Glutamate 5-semialdehyde + NADP+ + phosphate | cytosol | 1.2.1.41 | 1238422.3.1763.peg | -
MTAN: methylthioadenosine nucleosidase | 5-Methylthioadenosine + H2O => 5-Methylthio-D-ribose + Adenine | cytosol | 3.2.2.16 | - | -
ORNTA: ornithine transaminase | 2-Oxoglutarate + Ornithine => L-Glutamate 5-semialdehyde + L-glutamate | cytosol | 2.6.1.13 | - | -
P5CRyr: L-ProlineNADP+ 5-oxidoreductase | NADP+ + L-proline <=> 1-Pyrroline-5-carboxylate + 2 H+ + NADPH | cytosol | 1.5.1.2 | C944_RS21375 | -
PRO1x: L-ProlineNAD+ 5-Oxidoreductase | NAD+ + L-proline => 1-Pyrroline-5-carboxylate + 2 H+ + NADH | cytosol | 1.5.1.2, 1.5.99.8 | C944_RS21375 | -

Genes: C944_RS21315, C944_RS17305, C944_RS23895, C944_RS17315, C944_RS18080, C944_RS15000, 1238422.3.1763.peg, 1238422.3.1762.peg, C944_RS21375